AGORA2 Klebsiella pneumoniae subsp pneumoniae Ecl8: Methane metabolism
Organism: Klebsiella pneumoniae subsp pneumoniae Ecl8
6 reactions and 9 genes.
Reactions are grouped by the subsystem they have in other AGORA2 strains.

reaction | equation | compartment | EC | gene rule | PMID
6-phospho-3-hexuloisomerase | D-arabino-6-Phospho-hex-3-ulose <=> D-Fructose 6-phosphate | cytoplasm | 5.3.1.27 | BN373_RS02195 or WP_004899986.1 or WP_002922139.1 or WP_002891476.1 or BN373_RS22770 or WP_004178432.1 | -
aldehyde dehydrogenase (formaldehyde, NAD) | formaldehyde + H2O + NAD+ => Formate + 2 H+ + NADH | cytoplasm | 1.2.1.46 | - | -
alpha,beta-Dihydroxyethyl-TPP:formaldehyde glycolaldehydetransferase | alpha,beta-Dihydroxyethyl-ThDP + formaldehyde <=> glycerone + H+ + Thiamine diphosphate | cytoplasm | - | WP_004144655.1 | -
D-Xylulose-5-phosphate:formaldehyde glycolaldehydetransferase | formaldehyde + D-xylulose 5-phosphate(2-) <=> glycerone + Glyceraldehyde 3-phosphate | cytoplasm | - | WP_004144655.1 | -
formaldehyde dehydrogenase | hydroxymethylglutathione + NAD+ <=> S-formylglutathionate(1-) + H+ + NADH | cytoplasm | 1.1.1, 1.1.1.284 | BN373_RS12145 | -
S-(hydroxymethyl)glutathione:NADP+ oxidoreductase | S-(hydroxymethyl)glutathione(1-) + NADP+ <=> S-formylglutathionate(1-) + H+ + NADPH | cytoplasm | 1.1.1.284 | WP_004140529.1 or BN373_RS12145 | -

Genes: BN373_RS02195, WP_004899986.1, WP_002922139.1, WP_002891476.1, BN373_RS22770, WP_004178432.1, WP_004144655.1, BN373_RS12145, WP_004140529.1